One subsystem of Path2Models BMID000000142777, a genome-scale metabolic model of Yersinia pestis bv. Medievalis (strain Harbin 35): 1 reaction and 1 gene.
The model assigns no subsystems; reactions are grouped by the KEGG pathway of their KEGG reaction, so a group may be only a fragment of its pathway. Arrows are two-way because the pipeline did not curate directions.

1. (1S,2R)-1-C-(indol-3-yl)glycerol 3-phosphate D-glyceraldehyde-3-phosphate-lyase, EC 4.1.2.8, 4.2.1.20
   indole + D-glyceraldehyde 3-phosphate ⇌ (1S,2R)-1-C-(indol-3-yl)glycerol 3-phosphate(2-)  (intracellular)
   Genes: YPC_1831

Subsystem: Benzoxazinoid biosynthesis